Pathway: Metabolic pathways - Corynebacterium crudilactis (part 4 of 6)
KEGG pathway ccjz01100
Organism: Corynebacterium crudilactis (Prokaryotes > Bacteria > Actinomycetota > Corynebacterium)
Projected from a reference pathway through KEGG orthologs, so not all of it need apply to this organism.

Isoleucine biosynthesis, pyruvate => 2-oxobutanoate (module M00535, partly present)
(1) Pyruvate <=> (R)-2-Methylmalate. Reaction R07399. No gene is listed for this step.
(2) (R)-2-Methylmalate <=> 2-Methylmaleate. (R)-2-Methylmalate <=> 2-Methylmaleate + H2O (R03896, EC 4.2.1.35). Catalysed by 3-isopropylmalate/(R)-2-methylmalate dehydratase large subunit: ccrud_06415; 3-isopropylmalate/(R)-2-methylmalate dehydratase small subunit: ccrud_06420.
(3) 2-Methylmaleate <=> D-erythro-3-Methylmalate. 2-Methylmaleate + H2O <=> D-erythro-3-Methylmalate (R03898, EC 4.2.1.35). Catalysed by 3-isopropylmalate/(R)-2-methylmalate dehydratase large subunit: ccrud_06415; 3-isopropylmalate/(R)-2-methylmalate dehydratase small subunit: ccrud_06420.
(4) D-erythro-3-Methylmalate <=> 2-Oxobutanoate. 2-Oxobutanoate + CO2 + NADH + H+ <=> D-erythro-3-Methylmalate + NAD+ (R00994, EC 1.1.1.85). Catalysed by 3-isopropylmalate dehydrogenase: ccrud_06145.

Betaine degradation, bacteria, betaine => pyruvate (module M00975, partly present)
(1) Betaine <=> N,N-Dimethylglycine. Reaction R13016. No gene is listed for this step.
(2) N,N-Dimethylglycine <=> Sarcosine. Reaction R01564 or R01565 or R13028. No gene is listed for this step.
(3) Sarcosine <=> Glycine. Sarcosine + H2O + Oxygen <=> Glycine + Formaldehyde + Hydrogen peroxide (R00610, EC 1.5.3.1). Catalysed by sarcosine oxidase: ccrud_07635.
(4) Glycine <=> L-Serine. Reaction R00945 (ccrud_04895), as in step 1 of module M00140.
(5) L-Serine <=> Pyruvate. L-Serine <=> Pyruvate + Ammonia (R00220, EC 4.3.1.19). Catalysed by threonine dehydratase: ccrud_09300.

Methionine degradation (module M00035, partly present)
(1) L-Methionine <=> S-Adenosyl-L-methionine. Orthophosphate + Diphosphate + S-Adenosyl-L-methionine <=> ATP + L-Methionine + H2O (R00177, EC 2.5.1.6). Catalysed by S-adenosylmethionine synthetase: ccrud_07745.
(2) S-Adenosyl-L-methionine <=> S-Adenosyl-L-homocysteine. Reaction R04858. No gene is listed for this step.
(3) S-Adenosyl-L-homocysteine <=> L-Homocysteine. S-Adenosyl-L-homocysteine + H2O <=> Adenosine + L-Homocysteine (R00192, EC 3.13.2.1). Catalysed by adenosylhomocysteinase: ccrud_03660.
(4) L-Serine + L-Homocysteine <=> L-Cystathionine. Reaction R01290. No gene is listed for this step.

Acylglycerol degradation (module M00098, partly present)
(1) Triacylglycerol <=> 1,2-Diacyl-sn-glycerol. Triacylglycerol + H2O <=> 1,2-Diacyl-sn-glycerol + Fatty acid (R02250, EC 3.1.1.3). Catalysed by triacylglycerol lipase: ccrud_00445, ccrud_00450.
(2) 1,2-Diacyl-sn-glycerol <=> 1-Acylglycerol. 1,2-Diacyl-sn-glycerol + H2O <=> 1-Acylglycerol + Fatty acid (R02687, EC 3.1.1.3). Catalysed by triacylglycerol lipase: ccrud_00445, ccrud_00450.
(3) 1-Acylglycerol <=> Glycerol. Reaction R01351. No gene is listed for this step.

Glycogen degradation, glycogen => glucose-6P (module M00855, partly present)
(1) Starch <=> D-Glucose 1-phosphate. Starch + Orthophosphate <=> Amylose + D-Glucose 1-phosphate (R02111, EC 2.4.1.1). Catalysed by glycogen phosphorylase: ccrud_09120; 4-alpha-glucanotransferase: ccrud_10140.
(2) D-Glucose 1-phosphate <=> D-Glucose 6-phosphate (R08639, EC 5.4.2.2). Catalysed by phosphoglucomutase: ccrud_11405.

Guanine ribonucleotide degradation, GMP => Urate (module M00959, partly present)
(1) GMP <=> Guanosine. GMP + H2O <=> Guanosine + Orthophosphate (R01227, EC 3.1.3.5). Catalysed by 5'-nucleotidase: ccrud_00095, ccrud_01700; 5'-nucleotidase: ccrud_09935.
(2) Guanosine <=> Guanine. Guanosine + Orthophosphate <=> Guanine + alpha-D-Ribose 1-phosphate (R02147, EC 2.4.2.1). Catalysed by purine-nucleoside/S-methyl-5'-thioadenosine phosphorylase / adenosine deaminase: ccrud_09430.
(3) Guanine <=> Xanthine. Reaction R01676. No gene is listed for this step.
(4) Xanthine <=> Urate. Reaction R02103 or R02107. No gene is listed for this step.

UDP-Xyl/L-Ara biosynthesis, UDP-Glc => UDP-Xyl => UDP-L-Ala (module M00997, partly present)
(1) UDP-glucose <=> UDP-glucuronate. UDP-glucose + H2O + 2 NAD+ <=> UDP-glucuronate + 2 NADH + 2 H+ (R00286, EC 1.1.1.22). Catalysed by UDPglucose 6-dehydrogenase: ccrud_02850, ccrud_12840.
(2) UDP-glucuronate <=> UDP-D-xylose. UDP-glucuronate <=> UDP-D-xylose + CO2 (R01384, EC 4.1.1.35). Catalysed by UDP-glucuronate decarboxylase: ccrud_02875.
(3) UDP-D-xylose <=> UDP-L-arabinose. Reaction R01473. No gene is listed for this step.

Further reactions
* 3-Oxohexanoyl-CoA <=> Butanoyl-CoA + Acetyl-CoA. Acetyl-CoA + Butanoyl-CoA <=> CoA + 3-Oxohexanoyl-CoA (R01177, EC 2.3.1.9). Catalysed by acetyl-CoA C-acetyltransferase: ccrud_05630, ccrud_10645.
* Acetoacetyl-CoA <=> Acetyl-CoA. 2 Acetyl-CoA <=> CoA + Acetoacetyl-CoA (R00238, EC 2.3.1.9). Catalysed by acetyl-CoA C-acetyltransferase: ccrud_05630, ccrud_10645.
* 3-Oxopropanoate <=> 3-Hydroxypropanoate. 3-Hydroxypropanoate + NADP+ <=> 3-Oxopropanoate + NADPH + H+ (R09289, EC 1.1.1.-). Catalysed by 3-hydroxypropanoate dehydrogenase: ccrud_13620.
* Propenoyl-CoA <=> Propanoyl-CoA. Propanoyl-CoA + NADP+ <=> Propenoyl-CoA + NADPH + H+ (R00919, EC 1.3.1.-). Catalysed by acrylyl-CoA reductase (NADPH): ccrud_11390.
* Catechol <=> 2-Hydroxymuconate semialdehyde. Catechol + Oxygen <=> 2-Hydroxymuconate semialdehyde (R00816, EC 1.13.11.2). Catalysed by catechol 2,3-dioxygenase: ccrud_09125.
* 4-Methylcatechol <=> 2-Hydroxy-5-methyl-cis,cis-muconic semialdehyde. 4-Methylcatechol + Oxygen <=> 2-Hydroxy-5-methyl-cis,cis-muconic semialdehyde (R05295, EC 1.13.11.2). Catalysed by catechol 2,3-dioxygenase: ccrud_09125.
* (2S)-Ethylmalonyl-CoA <=> (2R)-Ethylmalonyl-CoA (R09979, EC 5.1.99.1). Catalysed by methylmalonyl-CoA/ethylmalonyl-CoA epimerase: ccrud_05865.
* 2-Oxoglutarate <=> L-Glutamate. L-Glutamate + NADP+ + H2O <=> 2-Oxoglutarate + Ammonia + NADPH + H+ (R00248, EC 1.4.1.13, 1.4.1.4). Catalysed by glutamate dehydrogenase (NADP+): ccrud_09095; glutamate synthase (NADPH) large chain: ccrud_00975; glutamate synthase (NADPH) small chain: gltD (ccrud_00980).
* D-Erythrose 4-phosphate + Glycerone phosphate <=> Sedoheptulose 1,7-bisphosphate. Sedoheptulose 1,7-bisphosphate <=> Glycerone phosphate + D-Erythrose 4-phosphate (R01829, EC 4.1.2.13). Catalysed by fructose-bisphosphate aldolase, class II: ccrud_12490.
* S-Adenosylmethioninamine <=> 5'-Methylthioadenosine. S-Adenosylmethioninamine + Putrescine <=> 5'-Methylthioadenosine + Spermidine (R01920, EC 2.5.1.16). Catalysed by spermidine synthase: ccrud_12170.
* 5'-Methylthioadenosine <=> 5-Methylthio-D-ribose. 5'-Methylthioadenosine + H2O <=> Adenine + 5-Methylthio-D-ribose (R01401, EC 3.2.2.9). Catalysed by adenosylhomocysteine nucleosidase: ccrud_12615.
* 5'-Methylthioadenosine <=> S-Methyl-5-thio-D-ribose 1-phosphate. 5'-Methylthioadenosine + Orthophosphate <=> Adenine + S-Methyl-5-thio-D-ribose 1-phosphate (R01402, EC 2.4.2.28). Catalysed by purine-nucleoside/S-methyl-5'-thioadenosine phosphorylase / adenosine deaminase: ccrud_09430.
* Uroporphyrinogen III <=> Precorrin 2. 2 S-Adenosyl-L-methionine + Uroporphyrinogen III <=> 2 S-Adenosyl-L-homocysteine + Precorrin 2 (R03194, EC 2.1.1.107). Catalysed by uroporphyrin-III C-methyltransferase: ccrud_08685; uroporphyrinogen III methyltransferase / synthase: ccrud_02235.
* Sirohydrochlorin <=> Cobalt-sirohydrochlorin. Sirohydrochlorin + Cobalt ion <=> Cobalt-sirohydrochlorin + 2 H+ (R05807, EC 4.99.1.3). Catalysed by sirohydrochlorin cobaltochelatase: ccrud_12640.
* Cobalt-dihydro-precorrin 6 <=> Cobalt-precorrin 7. Cobalt-dihydro-precorrin 6 + S-Adenosyl-L-methionine <=> Cobalt-precorrin 7 + S-Adenosyl-L-homocysteine + CO2 (R07774, EC 2.1.1.196). Catalysed by precorrin-6B C5,15-methyltransferase / cobalt-precorrin-6B C5,C15-methyltransferase: ccrud_07195.
* Cobalt-precorrin 7 <=> Cobalt-precorrin 8. Cobalt-precorrin 7 + S-Adenosyl-L-methionine <=> Cobalt-precorrin 8 + S-Adenosyl-L-homocysteine (R07775, EC 2.1.1.289). Catalysed by precorrin-6B C5,15-methyltransferase / cobalt-precorrin-6B C5,C15-methyltransferase: ccrud_07195.
* Geranylgeranyl diphosphate <=> Prephytoene diphosphate. 2 Geranylgeranyl diphosphate <=> Diphosphate + Prephytoene diphosphate (R02065, EC 2.5.1.32). Catalysed by 15-cis-phytoene synthase: ccrud_10810.
* Prephytoene diphosphate <=> 15-cis-Phytoene. Prephytoene diphosphate <=> Diphosphate + 15-cis-Phytoene (R04218, EC 2.5.1.32). Catalysed by 15-cis-phytoene synthase: ccrud_10810.
* Dolichyl phosphate D-mannose + [Protein]-L-serine <=> (Man)1 (Ser/Thr)1. Dolichyl phosphate D-mannose + [Protein]-L-serine <=> Dolichyl phosphate + G13027 (R07620, EC 2.4.1.109). Catalysed by dolichyl-phosphate-mannose-protein mannosyltransferase: ccrud_04395.
* 5-Oxopentanoate <=> Glutarate. 5-Oxopentanoate + NAD+ + H2O <=> Glutarate + NADH + H+ (R02401, EC 1.2.1.20). Catalysed by succinate-semialdehyde dehydrogenase / glutarate-semialdehyde dehydrogenase: ccrud_00255, ccrud_04205, gabD2 (ccrud_12230).
* Glutaryl-CoA <=> Crotonoyl-CoA. Glutaryl-CoA + Electron-transferring flavoprotein <=> Crotonoyl-CoA + Reduced electron-transferring flavoprotein + CO2 (R02488, EC 1.3.8.6). Catalysed by glutaryl-CoA dehydrogenase: ccrud_01485.
* Precorrin 3A <=> Precorrin 3B. Precorrin 3A + Oxygen + NADH + H+ <=> Precorrin 3B + NAD+ + H2O (R05217, EC 1.14.13.83). Catalysed by precorrin-3B synthase: ccrud_07190.
* Precorrin 6Y <=> Precorrin 8X. 2 S-Adenosyl-L-methionine + Precorrin 6Y <=> 2 S-Adenosyl-L-homocysteine + Precorrin 8X + CO2 (R05149, EC 2.1.1.132). Catalysed by precorrin-6B C5,15-methyltransferase / cobalt-precorrin-6B C5,C15-methyltransferase: ccrud_07195.
* D-Glycerate <=> 2-Phospho-D-glycerate. D-Glycerate + ATP <=> 2-Phospho-D-glycerate + ADP (R08572, EC 2.7.1.165). Catalysed by glycerate 2-kinase: ccrud_08150, ccrud_09100.
* 2-Phosphoglycolate <=> Glycolate. 2-Phosphoglycolate + H2O <=> Glycolate + Orthophosphate (R01334, EC 3.1.3.18). Catalysed by phosphoglycolate phosphatase: ccrud_09870.
* Glycine <=> Ammonia. Glycine + Tetrahydrofolate + NAD+ <=> 5,10-Methylenetetrahydrofolate + Ammonia + CO2 + NADH + H+ (R01221, EC 1.4.1.27). Catalysed by dihydrolipoyl dehydrogenase: ccrud_01945.
* 3-Ketoglutaryl-[acp] methyl ester <=> 3-Hydroxyglutaryl-[acp] methyl ester. 3-Ketoglutaryl-[acp] methyl ester + NADPH + H+ <=> 3-Hydroxyglutaryl-[acp] methyl ester + NADP+ (R10116, EC 1.1.1.100). Catalysed by 3-oxoacyl-[acyl-carrier protein] reductase: ccrud_00430, ccrud_03540, ccrud_12890.
* 3-Ketopimeloyl-[acp] methyl ester <=> 3-Hydroxypimeloyl-[acp] methyl ester. 3-Ketopimeloyl-[acp] methyl ester + NADPH + H+ <=> 3-Hydroxypimeloyl-[acp] methyl ester + NADP+ (R10120, EC 1.1.1.100). Catalysed by 3-oxoacyl-[acyl-carrier protein] reductase: ccrud_00430, ccrud_03540, ccrud_12890.
* 1-Deoxy-D-xylulose 5-phosphate + Iminoglycine + Thiocarboxy-[sulfur-carrier protein] <=> 2-[(2R,5Z)-2-Carboxy-4-methylthiazol-5(2H)-ylidene]ethyl phosphate. 1-Deoxy-D-xylulose 5-phosphate + Iminoglycine + Thiocarboxy-[sulfur-carrier protein] <=> 2-[(2R,5Z)-2-Carboxy-4-methylthiazol-5(2H)-ylidene]ethyl phosphate + Sulfur-carrier protein + 2 H2O (R10247, EC 2.8.1.10). Catalysed by thiazole synthase: ccrud_08885.
* 4-Amino-5-hydroxymethyl-2-methylpyrimidine diphosphate + 2-(2-Carboxy-4-methylthiazol-5-yl)ethyl phosphate <=> Thiamin monophosphate. 4-Amino-5-hydroxymethyl-2-methylpyrimidine diphosphate + 2-(2-Carboxy-4-methylthiazol-5-yl)ethyl phosphate <=> Thiamin monophosphate + Diphosphate + CO2 (R10712, EC 2.5.1.3). Catalysed by thiamine-phosphate pyrophosphorylase: ccrud_08870; hydroxymethylpyrimidine kinase / phosphomethylpyrimidine kinase / thiamine-phosphate diphosphorylase: ccrud_07090.
* Thiamin monophosphate <=> Thiamin diphosphate. ATP + Thiamin monophosphate <=> ADP + Thiamin diphosphate (R00617, EC 2.7.4.16). Catalysed by thiamine-monophosphate kinase: ccrud_06455.
* 2-Methoxy-6-all-trans-polyprenyl-1,4-benzoquinol <=> 5-Methoxy-2-methyl-3-(all-trans-polyprenyl)benzene-1,4-diol. S-Adenosyl-L-methionine + 2-Methoxy-6-all-trans-polyprenyl-1,4-benzoquinol <=> S-Adenosyl-L-homocysteine + 5-Methoxy-2-methyl-3-(all-trans-polyprenyl)benzene-1,4-diol (R09737, EC 2.1.1.201). Catalysed by demethylmenaquinone methyltransferase / 2-methoxy-6-polyprenyl-1,4-benzoquinol methylase: ccrud_02450.
* D-Xylulose <=> D-Xylulose 5-phosphate. ATP + D-Xylulose <=> ADP + D-Xylulose 5-phosphate (R01639, EC 2.7.1.17). Catalysed by xylulokinase: ccrud_00625.
* trans-Cinnamate <=> cis-3-(3-Carboxyethenyl)-3,5-cyclohexadiene-1,2-diol. trans-Cinnamate + Oxygen + NADH + H+ <=> cis-3-(3-Carboxyethenyl)-3,5-cyclohexadiene-1,2-diol + NAD+ (R06783, EC 1.14.12.19). Catalysed by 3-phenylpropionate/trans-cinnamate dioxygenase ferredoxin reductase component: ccrud_02795, ccrud_12210.
* 4-Methylbenzyl alcohol <=> p-Tolualdehyde. 4-Methylbenzyl alcohol + NAD+ <=> p-Tolualdehyde + NADH + H+ (R05282, EC 1.1.1.90). Catalysed by aryl-alcohol dehydrogenase: ccrud_11060.
* 2-Methylbenzyl alcohol <=> 2-Methylbenzaldehyde. 2-Methylbenzyl alcohol + NAD+ <=> 2-Methylbenzaldehyde + NADH + H+ (R05348, EC 1.1.1.90). Catalysed by aryl-alcohol dehydrogenase: ccrud_11060.
* 3-Methylbenzyl alcohol <=> 3-Methylbenzaldehyde. 3-Methylbenzyl alcohol + NAD+ <=> 3-Methylbenzaldehyde + NADH + H+ (R05347, EC 1.1.1.90). Catalysed by aryl-alcohol dehydrogenase: ccrud_11060.
* Glycine <=> Iminoglycine. Glycine + Oxygen <=> Iminoglycine + Hydrogen peroxide (R07463, EC 1.4.3.19). Catalysed by glycine oxidase: ccrud_08875.
* L-Leucine <=> 4-Methyl-2-oxopentanoate. L-Leucine + 2-Oxoglutarate <=> 4-Methyl-2-oxopentanoate + L-Glutamate (R01090, EC 2.6.1.42). Catalysed by branched-chain amino acid aminotransferase: ccrud_09700.
* Pyruvate <=> L-Alanine. L-Alanine + 2-Oxoglutarate <=> Pyruvate + L-Glutamate (R00258, EC 2.6.1.2). Catalysed by alanine-synthesizing transaminase: ccrud_12830.
* Anthraniloyl-CoA <=> 2-Methylquinolin-4-ol. Anthraniloyl-CoA + 2 Malonyl-CoA <=> 2-Methylquinolin-4-ol + 3 CO2 + 3 CoA (R12049, EC 2.3.1.-). Catalysed by acyl carrier protein: ccrud_09930.
* Indoleglycerol phosphate <=> Indole. Indoleglycerol phosphate <=> Indole + D-Glyceraldehyde 3-phosphate (R02340, EC 4.2.1.20). Catalysed by tryptophan synthase alpha chain: ccrud_13710; tryptophan synthase beta chain: ccrud_13705.
* L-2-Amino-6-oxoheptanedioate <=> meso-2,6-Diaminoheptanedioate. meso-2,6-Diaminoheptanedioate + NADP+ + H2O <=> L-2-Amino-6-oxoheptanedioate + Ammonia + NADPH + H+ (R02755, EC 1.4.1.16). Catalysed by diaminopimelate dehydrogenase: ccrud_11815.
* 5,10-Methylenetetrahydrofolate <=> 5-Methyltetrahydrofolate. 5-Methyltetrahydrofolate + NAD+ <=> 5,10-Methylenetetrahydrofolate + NADH + H+ (R07168, EC 1.5.1.54). Catalysed by methylenetetrahydrofolate reductase (NADH): ccrud_09515.
* 2-Oxo-3-hydroxy-4-phosphobutanoate <=> O-Phospho-4-hydroxy-L-threonine. O-Phospho-4-hydroxy-L-threonine + 2-Oxoglutarate <=> 2-Oxo-3-hydroxy-4-phosphobutanoate + L-Glutamate (R05085, EC 2.6.1.52). Catalysed by phosphoserine aminotransferase: ccrud_04080.
* O-Phospho-L-serine <=> N-[(2S)-2-Amino-2-carboxyethyl]-L-glutamate. O-Phospho-L-serine + L-Glutamate <=> N-[(2S)-2-Amino-2-carboxyethyl]-L-glutamate + Orthophosphate (R11705, EC 2.5.1.140). Catalysed by N-(2-amino-2-carboxyethyl)-L-glutamate synthase: ccrud_09345.
* Thiamin monophosphate <=> Thiamine. Thiamin monophosphate + H2O <=> Thiamine + Orthophosphate (R02135, EC 3.1.3.1, 3.1.3.100). Catalysed by alkaline phosphatase: ccrud_11040; ribosome biogenesis GTPase / thiamine phosphate phosphatase: ccrud_03715.
* 2-trans,6-trans-Farnesal <=> Farnesoic acid. 2-trans,6-trans-Farnesal + NAD+ + H2O <=> Farnesoic acid + NADH + H+ (R08146, EC 1.2.1.3). Catalysed by aldehyde dehydrogenase (NAD+): ccrud_02785, ccrud_11055.
* Dethiobiotin <=> Biotin. Dethiobiotin + Sulfur donor + 2 S-Adenosyl-L-methionine + 2 e- + 2 H+ <=> Biotin + 2 L-Methionine + 2 5'-Deoxyadenosine (R01078, EC 2.8.1.6). Catalysed by biotin synthase: ccrud_00365.
* L-Threonine <=> 2-Oxobutanoate. L-Threonine <=> 2-Oxobutanoate + Ammonia (R00996, EC 4.3.1.19). Catalysed by threonine dehydratase: ccrud_09300.
* S-Adenosyl-L-homocysteine <=> S-Ribosyl-L-homocysteine. S-Adenosyl-L-homocysteine + H2O <=> S-Ribosyl-L-homocysteine + Adenine (R00194, EC 3.2.2.9). Catalysed by adenosylhomocysteine nucleosidase: ccrud_12615.
* Ammonia <=> L-Glutamine. ATP + L-Glutamate + Ammonia <=> ADP + Orthophosphate + L-Glutamine (R00253, EC 6.3.1.2). Catalysed by glutamine synthetase: ccrud_09755, ccrud_09810.
* (2R)-3-Sulfolactate <=> 3-Sulfopyruvate. (2R)-3-Sulfolactate + NAD+ <=> 3-Sulfopyruvate + NADH + H+ (R07136, EC 1.1.1.37). Catalysed by malate dehydrogenase: ccrud_10585.
* D-Glucuronate <=> D-Fructuronate (R01482, EC 5.3.1.12). Catalysed by glucuronate isomerase: ccrud_11150.
* D-Fructuronate <=> D-Mannonate. D-Mannonate + NAD+ <=> D-Fructuronate + NADH + H+ (R02454, EC 1.1.1.57). Catalysed by fructuronate reductase: ccrud_11155.
* Homogentisate <=> 4-Maleylacetoacetate. Homogentisate + Oxygen <=> 4-Maleylacetoacetate (R02519, EC 1.13.11.5). Catalysed by homogentisate 1,2-dioxygenase: ccrud_00470.
* 4-Fumarylacetoacetate <=> Acetoacetate + Fumarate. Acetoacetate + Fumarate <=> 4-Fumarylacetoacetate + H2O (R01364, EC 3.7.1.2). Catalysed by fumarylacetoacetase: ccrud_00480.
* 3-Oxopropanoate <=> Acetyl-CoA. 3-Oxopropanoate + CoA + NAD+ <=> Acetyl-CoA + CO2 + NADH + H+ (R00705, EC 1.2.1.18, 1.2.1.27). Catalysed by malonate-semialdehyde dehydrogenase (acetylating) / methylmalonate-semialdehyde dehydrogenase: ccrud_00835.
* 3-Oxopropanoate <=> Acetyl-CoA. 3-Oxopropanoate + CoA + NADP+ <=> Acetyl-CoA + CO2 + NADPH + H+ (R00706, EC 1.2.1.18). Catalysed by malonate-semialdehyde dehydrogenase (acetylating) / methylmalonate-semialdehyde dehydrogenase: ccrud_00835.
* O-Phospho-L-homoserine <=> L-Threonine. O-Phospho-L-homoserine + H2O <=> L-Threonine + Orthophosphate (R01466, EC 4.2.3.1). Catalysed by threonine synthase: ccrud_09780.
* Ascorbate <=> L-Ascorbate 6-phosphate. Protein N(pi)-phospho-L-histidine + Ascorbate <=> Protein histidine + L-Ascorbate 6-phosphate (R07671, EC 2.7.1.194). Catalysed by ascorbate PTS system EIIA or EIIAB component: ccrud_13720; ascorbate PTS system EIIC component: ccrud_13715.
* D-Galacturonate <=> D-Tagaturonate (R01983, EC 5.3.1.12). Catalysed by glucuronate isomerase: ccrud_11150.
* 3-Aminopropanal <=> beta-Alanine. 3-Aminopropanal + NAD+ + H2O <=> beta-Alanine + NADH + H+ (R00904, EC 1.2.1.3). Catalysed by aldehyde dehydrogenase (NAD+): ccrud_02785, ccrud_11055.
* L-Glutamate + L-Cysteine <=> gamma-L-Glutamyl-L-cysteine. ATP + L-Glutamate + L-Cysteine <=> ADP + Orthophosphate + gamma-L-Glutamyl-L-cysteine (R00894, EC 6.3.2.2). Catalysed by glutamate---cysteine ligase / carboxylate-amine ligase: ccrud_12350.
* UDP-N-acetyl-2-amino-2-deoxy-D-glucuronate <=> UDP-2-acetamido-2-deoxy-alpha-D-ribo-hex-3-uluronate. UDP-N-acetyl-2-amino-2-deoxy-D-glucuronate + NAD+ <=> UDP-2-acetamido-2-deoxy-alpha-D-ribo-hex-3-uluronate + NADH + H+ (R10140, EC 1.1.1.335). Catalysed by UDP-N-acetyl-2-amino-2-deoxyglucuronate dehydrogenase: ccrud_11890.
* 1D-myo-Inositol 3-phosphate <=> myo-Inositol. 1D-myo-Inositol 3-phosphate + H2O <=> myo-Inositol + Orthophosphate (R01187, EC 3.1.3.25). Catalysed by myo-inositol-1(or 4)-monophosphatase: ccrud_08220, ccrud_09160.
* N4-Acetylaminobutanal <=> 4-Acetamidobutanoate. N4-Acetylaminobutanal + NAD+ + H2O <=> 4-Acetamidobutanoate + NADH + H+ (R05050, EC 1.2.1.3). Catalysed by aldehyde dehydrogenase (NAD+): ccrud_02785, ccrud_11055.
* Dihydrolipoylprotein <=> Lipoylprotein. Dihydrolipoylprotein + NAD+ <=> Lipoylprotein + NADH + H+ (R03815, EC 1.8.1.4). Catalysed by dihydrolipoyl dehydrogenase: ccrud_01945.
* alpha-D-Galactose <=> alpha-D-Galactose 1-phosphate. ATP + alpha-D-Galactose <=> ADP + alpha-D-Galactose 1-phosphate (R01092, EC 2.7.1.6). Catalysed by galactokinase: ccrud_09830.
* 1-Acyl-sn-glycerol 3-phosphate <=> Phosphatidate. Phosphatidate + CoA <=> 1-Acyl-sn-glycerol 3-phosphate + Acyl-CoA (R02241, EC 2.3.1.51). Catalysed by 1-acyl-sn-glycerol-3-phosphate acyltransferase: ccrud_09575.
* 1,2-Diacyl-sn-glycerol <=> Triacylglycerol. Triacylglycerol + CoA <=> 1,2-Diacyl-sn-glycerol + Acyl-CoA (R02251, EC 2.3.1.20). Catalysed by diacylglycerol O-acyltransferase / trehalose O-mycolyltransferase / mycolyltransferase Ag85: ccrud_13100.
* 2,5-Dioxopentanoate <=> 2-Oxoglutarate. 2,5-Dioxopentanoate + NADP+ + H2O <=> 2-Oxoglutarate + NADPH + H+ (R00264, EC 1.2.1.26, 1.2.1.3). Catalysed by aldehyde dehydrogenase (NAD+): ccrud_02785, ccrud_11055; 2,5-dioxopentanoate dehydrogenase: ccrud_02370.
* (S)-1-Pyrroline-5-carboxylate <=> L-Proline. L-Proline + NAD+ <=> (S)-1-Pyrroline-5-carboxylate + NADH + H+ (R01248, EC 1.5.1.2). Catalysed by pyrroline-5-carboxylate reductase: ccrud_02155.
* N-Acetylmuramic acid 6-phosphate <=> N-Acetylmuramate. N-Acetylmuramic acid 6-phosphate + H2O <=> N-Acetylmuramate + Orthophosphate (R11785, EC 3.1.3.105). Catalysed by N-acetyl-D-muramate 6-phosphate phosphatase: ccrud_00915.
* Succinate semialdehyde <=> Succinate. Succinate semialdehyde + NAD+ + H2O <=> Succinate + NADH + H+ (R00713, EC 1.2.1.16). Catalysed by succinate-semialdehyde dehydrogenase / glutarate-semialdehyde dehydrogenase: ccrud_00255, ccrud_04205, gabD2.
* Succinate semialdehyde <=> Succinate. Succinate semialdehyde + NADP+ + H2O <=> Succinate + NADPH + H+ (R00714, EC 1.2.1.16, 1.2.1.79). Catalysed by succinate-semialdehyde dehydrogenase / glutarate-semialdehyde dehydrogenase: ccrud_00255, ccrud_04205, gabD2.
* Benzyl alcohol <=> Benzaldehyde. Benzyl alcohol + NAD+ <=> Benzaldehyde + NADH + H+ (R01763, EC 1.1.1.90). Catalysed by aryl-alcohol dehydrogenase: ccrud_11060.
* Phosphatidate <=> CDP-diacylglycerol. CTP + Phosphatidate <=> Diphosphate + CDP-diacylglycerol (R01799, EC 2.7.7.41). Catalysed by phosphatidate cytidylyltransferase: ccrud_08800.
* L-Arogenate <=> L-Phenylalanine. L-Arogenate <=> L-Phenylalanine + H2O + CO2 (R00691, EC 4.2.1.51). Catalysed by prephenate dehydratase: ccrud_13195.
* Nitrate <=> Nitrite. Nitrate + Hydroquinone <=> Nitrite + Quinone + H2O (R09497, EC 1.7.5.1). Catalysed by nitrate reductase / nitrite oxidoreductase, alpha subunit: ccrud_05735; nitrate reductase / nitrite oxidoreductase, beta subunit: ccrud_05730; nitrate reductase gamma subunit: ccrud_05720.
* Hexadecanoic acid <=> Palmitoyl-CoA. ATP + Hexadecanoic acid + CoA <=> AMP + Palmitoyl-CoA + Diphosphate (R01280, EC 6.2.1.3). Catalysed by long-chain-fatty-acid---CoA ligase: ccrud_02105, ccrud_10135.
* D-Ribose 5-phosphate <=> 5-Phospho-alpha-D-ribose 1-diphosphate. ATP + D-Ribose 5-phosphate <=> AMP + 5-Phospho-alpha-D-ribose 1-diphosphate (R01049, EC 2.7.6.1). Catalysed by ribose-phosphate pyrophosphokinase: ccrud_04665.
* D-Ribose 5-phosphate + D-Glyceraldehyde 3-phosphate + L-Glutamine <=> Pyridoxal phosphate. D-Ribose 5-phosphate + D-Glyceraldehyde 3-phosphate + L-Glutamine <=> Pyridoxal phosphate + L-Glutamate + 3 H2O + Orthophosphate (R10089, EC 4.3.3.6). Catalysed by pyridoxal 5'-phosphate synthase pdxS subunit: ccrud_03845; pyridoxal 5'-phosphate synthase pdxT subunit: ccrud_03850.
* 2-Oxoadipate <=> Glutaryl-CoA. 2-Oxoadipate + CoA + NAD+ <=> Glutaryl-CoA + CO2 + NADH + H+ (R01933, EC 1.2.1.-). Catalysed by dihydrolipoyl dehydrogenase: ccrud_01945.
* 3-Dehydroshikimate <=> 3,4-Dihydroxybenzoate. 3-Dehydroshikimate <=> 3,4-Dihydroxybenzoate + H2O (R01627, EC 4.2.1.118). Catalysed by 3-dehydroshikimate dehydratase: ccrud_02200.
* Malonyl-[acyl-carrier protein] + Hexadecanoyl-[acp] <=> 3-Oxostearoyl-[acp]. Hexadecanoyl-[acp] + Malonyl-[acyl-carrier protein] <=> 3-Oxostearoyl-[acp] + Acyl-carrier protein + CO2 (R07762, EC 2.3.1.-). Catalysed by fatty acid synthase, bacteria type: ccrud_04120, ccrud_11215.
* 3-Oxostearoyl-[acp] <=> (3R)-3-Hydroxyoctadecanoyl-[acyl-carrier protein]. 3-Oxostearoyl-[acp] + NADPH + H+ <=> (3R)-3-Hydroxyoctadecanoyl-[acyl-carrier protein] + NADP+ (R07763, EC 1.1.1.100, 2.3.1.-). Catalysed by 3-oxoacyl-[acyl-carrier protein] reductase: ccrud_00430, ccrud_03540, ccrud_12890; fatty acid synthase, bacteria type: ccrud_04120, ccrud_11215.
* (3R)-3-Hydroxyoctadecanoyl-[acyl-carrier protein] <=> (2E)-Octadecenoyl-[acp]. (3R)-3-Hydroxyoctadecanoyl-[acyl-carrier protein] <=> (2E)-Octadecenoyl-[acp] + H2O (R07764, EC 2.3.1.-). Catalysed by fatty acid synthase, bacteria type: ccrud_04120, ccrud_11215.
* (2E)-Octadecenoyl-[acp] <=> Octadecanoyl-[acyl-carrier protein]. (2E)-Octadecenoyl-[acp] + NADH + H+ <=> Octadecanoyl-[acyl-carrier protein] + NAD+ (R07765, EC 2.3.1.-). Catalysed by fatty acid synthase, bacteria type: ccrud_04120, ccrud_11215.
* Octanoic acid <=> [Lipoyl-carrier protein E2]-N6-octanoyl-L-lysine. ATP + Octanoic acid + Lipoyl-carrier protein E2 <=> [Lipoyl-carrier protein E2]-N6-octanoyl-L-lysine + AMP + Diphosphate (R12429, EC 6.3.1.20). Catalysed by lipoate---protein ligase: ccrud_05185.
* Retinol <=> Retinal. Retinol + NAD+ <=> Retinal + NADH + H+ (R02124, EC 1.1.1.1). Catalysed by alcohol dehydrogenase, propanol-preferring: ccrud_12620.
* CoA <=> Acyl-carrier protein. CoA + Apo-[acyl-carrier protein] <=> Adenosine 3',5'-bisphosphate + Acyl-carrier protein (R01625, EC 2.7.8.7). Catalysed by holo-[acyl-carrier protein] synthase: ccrud_11195.
* Hexadecanoyl-[acp] <=> Palmitoyl-CoA. Hexadecanoyl-[acp] + CoA <=> Palmitoyl-CoA + Acyl-carrier protein (R10700, EC 2.3.1.-). Catalysed by fatty acid synthase, bacteria type: ccrud_04120, ccrud_11215.
* Acetoacetyl-CoA <=> Acetoacetate. Succinyl-CoA + Acetoacetate <=> Succinate + Acetoacetyl-CoA (R00410, EC 2.8.3.5). Catalysed by 3-oxoacid CoA-transferase subunit A: ccrud_05620, ccrud_10635; 3-oxoacid CoA-transferase subunit B: ccrud_05625, ccrud_10630.
* Acetoacetyl-CoA <=> Acetoacetate. ATP + Acetoacetate + CoA <=> AMP + Diphosphate + Acetoacetyl-CoA (R01357, EC 6.2.1.16). Catalysed by acetoacetyl-CoA synthetase: ccrud_13795.
* 3-Oxopropanoate <=> beta-Alanine. beta-Alanine + 2-Oxoglutarate <=> 3-Oxopropanoate + L-Glutamate (R00908, EC 2.6.1.55). Catalysed by taurine---2-oxoglutarate transaminase: ccrud_10920.
* Propanoyl-CoA <=> Propanoyl phosphate. Propanoyl-CoA + Orthophosphate <=> Propanoyl phosphate + CoA (R00921, EC 2.3.1.8). Catalysed by phosphate acetyltransferase: ccrud_12435.
* 2-Chloro-3-oxoadipate <=> 2,5-Dichloro-4-oxohex-2-enedioate. 2,5-Dichloro-4-oxohex-2-enedioate + 2 NADH + 2 H+ <=> 2-Chloro-3-oxoadipate + Hydrochloric acid + 2 NAD+ (R06848, EC 1.3.1.32). Catalysed by maleylacetate reductase: ccrud_05570.
* Fumarate <=> L-Aspartate. L-Aspartate <=> Fumarate + Ammonia (R00490, EC 4.3.1.1). Catalysed by aspartate ammonia-lyase: ccrud_07295.
* L-Glutamate <=> L-Glutamine. L-Glutamine + H2O <=> L-Glutamate + Ammonia (R00256, EC 3.5.1.2, 6.3.5.5). Catalysed by glutaminase: ccrud_11140; carbamoyl-phosphate synthase large subunit: ccrud_01850, ccrud_07775; carbamoyl-phosphate synthase small subunit: ccrud_07780; phosphoribosylformylglycinamidine synthase subunit PurQ / glutaminase: ccrud_11675.
* L-Glutamate <=> D-Glutamate (R00260, EC 5.1.1.3). Catalysed by glutamate racemase: ccrud_11270.
* 2-Oxoglutarate <=> L-Glutamate. 2 L-Glutamate + NADP+ <=> L-Glutamine + 2-Oxoglutarate + NADPH + H+ (R00114, EC 1.4.1.13). Catalysed by glutamate synthase (NADPH) large chain: ccrud_00975; glutamate synthase (NADPH) small chain: gltD.
* L-Glutamate <=> (S)-1-Pyrroline-5-carboxylate. (S)-1-Pyrroline-5-carboxylate + NAD+ + 2 H2O <=> L-Glutamate + NADH + H+ (R00707, EC 1.2.1.88). Catalysed by RHH-type transcriptional regulator, proline utilization regulon repressor / proline dehydrogenase / delta 1-pyrroline-5-carboxylate dehydrogenase: ccrud_00560.
* L-erythro-4-Hydroxyglutamate <=> L-1-Pyrroline-3-hydroxy-5-carboxylate. L-1-Pyrroline-3-hydroxy-5-carboxylate + NAD+ + 2 H2O <=> L-erythro-4-Hydroxyglutamate + NADH + H+ (R04444, EC 1.2.1.88). Catalysed by RHH-type transcriptional regulator, proline utilization regulon repressor / proline dehydrogenase / delta 1-pyrroline-5-carboxylate dehydrogenase: ccrud_00560.
* L-erythro-4-Hydroxyglutamate <=> L-1-Pyrroline-3-hydroxy-5-carboxylate. L-1-Pyrroline-3-hydroxy-5-carboxylate + NADP+ + 2 H2O <=> L-erythro-4-Hydroxyglutamate + NADPH + H+ (R04445, EC 1.2.1.88). Catalysed by RHH-type transcriptional regulator, proline utilization regulon repressor / proline dehydrogenase / delta 1-pyrroline-5-carboxylate dehydrogenase: ccrud_00560.
* L-erythro-4-Hydroxyglutamate <=> L-4-Hydroxyglutamate semialdehyde. L-erythro-4-Hydroxyglutamate + NADH + H+ <=> L-4-Hydroxyglutamate semialdehyde + NAD+ + H2O (R05051, EC 1.2.1.88). Catalysed by RHH-type transcriptional regulator, proline utilization regulon repressor / proline dehydrogenase / delta 1-pyrroline-5-carboxylate dehydrogenase: ccrud_00560.
* Pyridoxine <=> Pyridoxine phosphate. ATP + Pyridoxine <=> ADP + Pyridoxine phosphate (R01909, EC 2.7.1.35). Catalysed by pyridoxine kinase: ccrud_04515, ccrud_13850.
* Pyruvate <=> (S)-Lactate. (S)-Lactate + 2 Ferricytochrome c <=> Pyruvate + 2 Ferrocytochrome c + 2 H+ (R00196, EC 1.1.2.3). Catalysed by L-lactate dehydrogenase (cytochrome): ccrud_13300.
* Acetaldehyde <=> Acetate. Acetaldehyde + NAD+ + H2O <=> Acetate + NADH + H+ (R00710, EC 1.2.1.3). Catalysed by aldehyde dehydrogenase (NAD+): ccrud_02785, ccrud_11055.
* Acetaldehyde <=> Acetate. Acetaldehyde + NADP+ + H2O <=> Acetate + NADPH + H+ (R00711, EC 1.2.1.-). Catalysed by aldehyde dehydrogenase: ccrud_12585.
* (S)-Lactate <=> (R)-Lactate (R01450, EC 5.1.2.1). Catalysed by lactate racemase: ccrud_11070.
* Acetyl phosphate <=> Acetate. Acetyl phosphate + H2O <=> Acetate + Orthophosphate (R00317, EC 3.6.1.7). Catalysed by acylphosphatase: ccrud_09010.
* Pyruvate <=> Acetyl-CoA. Pyruvate + CoA + NAD+ <=> Acetyl-CoA + CO2 + NADH + H+ (R00209, EC 1.2.1.104). Catalysed by pyruvate dehydrogenase E1 component: ccrud_09895; dihydrolipoyl dehydrogenase: ccrud_01945; pyruvate dehydrogenase E2 component (dihydrolipoyllysine-residue acetyltransferase): ccrud_09715.
* Pyruvate <=> (S)-Lactate. (S)-Lactate + NAD+ <=> Pyruvate + NADH + H+ (R00703, EC 1.1.1.27). Catalysed by L-lactate dehydrogenase: ccrud_13265.
* Pyruvate <=> L-Cysteine. L-Cysteine + H2O <=> Hydrogen sulfide + Pyruvate + Ammonia (R00782, EC 4.4.1.13). Catalysed by cysteine-S-conjugate beta-lyase: ccrud_10195.
* L-Cystine <=> Thiocysteine. L-Cystine + H2O <=> Pyruvate + Ammonia + Thiocysteine (R02408, EC 4.4.1.13). Catalysed by cysteine-S-conjugate beta-lyase: ccrud_10195.
* D-Alanine <=> D-Alanyl-D-alanine. ATP + 2 D-Alanine <=> ADP + Orthophosphate + D-Alanyl-D-alanine (R01150, EC 6.3.2.4). Catalysed by D-alanine-D-alanine ligase: ccrud_06445.
* Pyruvate <=> Mercaptopyruvate. Mercaptopyruvate + Thioredoxin <=> Hydrogen sulfide + Pyruvate + Thioredoxin disulfide (R03105, EC 2.8.1.2). Catalysed by thiosulfate/3-mercaptopyruvate sulfurtransferase: ccrud_03455, ccrud_06825, ccrud_12515.
